Lipoic acid metabolism in Dorea longicatena 2 (metagenomic species pangenome msp_0530)
Subsystem of Gut microbiome atlas model msp_0530, a genome-scale metabolic model of Dorea longicatena 2 (metagenomic species pangenome msp_0530). It holds 3 reactions.
The model file names no subsystems; reactions are grouped by the subsystem or pathway that their identifiers have in BiGG, VMH, KEGG or MetaCyc, so a group may be only a fragment of its pathway.

1. octanoyl-[acp]:protein N6-octanoyltransferase, EC 2.3.1.181
   Octanoyl-ACP + Apoprotein => H+ + ACP + Protein N6-(octanoyl)lysine  (cytosol)

2. ATP:lipoate adenylyltransferase, EC 2.7.7.63
   ATP + H+ + Lipoate <=> PPi + Lipoyl-AMP  (cytosol)

3. rxn07585, EC 2.7.7.63
   Lipoyl-AMP + Apoprotein => AMP + H+ + Protein N6-(lipoyl)lysine  (cytosol)